Inositol phosphate metabolism in Escherichia coli 2846750
Subsystem of AGORA2 Escherichia coli 2846750, a genome-scale metabolic model of Escherichia coli 2846750, version 2.01. It holds 9 reactions and 9 genes.

- H2O + 1-phosphatidyl-1D-myo-inositol 3,4-bisphosphate(5-) → 1-phosphatidyl-1D-myo-inositol 3-phosphate(3-) + phosphate in the cytosol. 1-Phosphatidyl-1D-Myo-Inositol-3, 4-Bisphosphate 4-Phosphohydrolase (EC 3.1.3.66), encoded by EC2846750_RS23365.
- ATP + 1D-myo-inositol 1,4,5-trisphosphate(6-) → ADP + H+ + 1D-myo-inositol 1,3,4,5-tetrakisphosphate(8-) in the cytosol. Inositol-1, 4, 5-Trisphosphate 3-Kinase, encoded by EC2846750_RS04575 or WP_001651800.1.
- H2O + 1D-myo-inositol 1-phosphate(2-) → myo-inositol + phosphate in the cytosol. Myo-Inositol 1-Phosphatase (EC 3.1.3.25), encoded by EC2846750_RS13580.
- H2O + 1D-myo-Inositol 3,4-bisphosphate → 1D-myo-inositol 3-phosphate(2-) + phosphate in the cytosol. Inositol-3, 4-Bisphosphate 4-Phosphatase (EC 3.1.3.66), encoded by EC2846750_RS23365.
- H2O + 1D-myo-inositol 3-phosphate(2-) → myo-inositol + phosphate in the cytosol. Myo-Inositol 3-Phosphatase (EC 3.1.3.25), encoded by EC2846750_RS13580.
- H2O + 1D-myo-inositol 4-phosphate(2-) → myo-inositol + phosphate in the cytosol. Myo-Inositol 4-Phosphatase (EC 3.1.3.25), encoded by EC2846750_RS13580.
- H2O + myo-inositol hexakisphosphate(12-) ⇌ myo-inositol 1,3,4,5,6-pentakisphosphate(10-) + phosphate in the cytosol. myo-Inositol-hexakisphosphate 6-phosphohydrolase, encoded by WP_001132955.1 or EC2846750_RS24660.
- H2O + 1-phosphatidyl-1D-myo-inositol 3,4,5-trisphosphate(7-) ⇌ phosphatidylinositol 4,5-bisphosphate + phosphate in the cytosol. Phosphatidylinositol-3,4,5-trisphosphate 3-phosphohydrolase, encoded by WP_000491514.1.
- ATP + 1-phosphatidyl-1D-myo-inositol 4-phosphate(3-) ⇌ ADP + H+ + phosphatidylinositol 4,5-bisphosphate in the cytosol. ATP:1-phosphatidyl-1D-myo-inositol-4-phosphate 5-phosphotransferase, encoded by WP_024171616.1 or WP_000818618.1.

Genes: EC2846750_RS23365, EC2846750_RS04575, WP_001651800.1, EC2846750_RS13580, WP_001132955.1, EC2846750_RS24660, WP_000491514.1, WP_024171616.1, WP_000818618.1